Path2Models BMID000000141182: Nitrotoluene degradation
Organism: Sphaerochaeta pleomorpha (strain ATCC BAA-1885 / DSM 22778 / Grapes)
1 reaction and 7 genes.
The model assigns no subsystems; reactions are grouped by the KEGG pathway of their KEGG reaction, so a group may be only a fragment of its pathway. Arrows are two-way because the pipeline did not curate directions.

- 2,4-Diamino-6-nitrotoluene <-> 2,4-Diamino-6-hydroxylaminotoluene in the intracellular. R08034 (EC 1.12.7.2, 1.12.99.6, 1.2.7.1, 1.2.7.4, 1.2.99.2, 2.1.1.245), encoded by SpiGrapes_0208 or SpiGrapes_0209 or SpiGrapes_0901 or SpiGrapes_1153 or SpiGrapes_1810 or SpiGrapes_3123 or SpiGrapes_3154.